Oleic Acid Oxidation (SMP0460756)

Organism: Escherichia coli (strain UTI89 / UPEC)
Category: Metabolite Pathway / Metabolic
Propagated by homology from SMP0002039

Summary:
The process of oleic acid B-oxidation starts with a 2-trans,5-cis-tetradecadienoyl-CoA that can be either be processed by an enoyl-CoA hydratase by interacting with a water molecules resulting in a 3-hydroxy-5-cis-tetradecenoyl-CoA, which can be oxidized in the fatty acid beta-oxidation. On the other hand 2-trans,5-cis-tetradecadienoyl-CoA can become a 3-trans,5-cis-tetradecadienoyl-CoA through a isomerase. This results interact with a water molecule through a acyl-CoA thioesterase resulting in a hydrogen ion, a coenzyme A and a 3,5-tetradecadienoate